1408268.58 (emmamglass/Bacterial_Pathogens_GENRE_Database): Phenylalanine, tyrosine and tryptophan biosynthesis
Organism: Corynebacterium ulcerans FRC58
18 reactions and 25 genes.
The model file names no subsystems; reactions are grouped by the subsystem or pathway that their identifiers have in BiGG, VMH, KEGG or MetaCyc, so a group may be only a fragment of its pathway.
Identifiers like mgy:MGMSRv2__1238 are KEGG genes, often of other species, which seem to stand in for this genome's matching genes.

1. L-Arogenate hydro-lyase (decarboxylating), EC 4.2.1.51, 4.2.1.91
   Pretyrosine + H+ => L-Phenylalanine + H2O + CO2  (cytosol)
   Genes: mgy:MGMSRv2__1238 or cul:CULC22_02214 or cun:Cul210932_2191 or cace:CACET_c30780 or pcaf:DSC91_003331

2. Dahpsyn-Rxn.N, EC 2.5.1.54, 4.1.2.15
   H2O + Phosphoenolpyruvate + D-Erythrose4-phosphate => DAHP + Phosphate  (cytosol)
   Genes: cuc:CULC809_01515

3. 3-Dehydroquinate-Synthase-Rxn.D, EC 4.2.3.4
   DAHP => Phosphate + 5-Dehydroquinate  (cytosol)
   Genes: cue:CULC0102_1370

4. 3-DEHYDROQUINATE-DEHYDRATASE-RXN, EC 4.2.1.10
   5-Dehydroquinate <=> H2O + 3-Dehydroshikimate  (cytosol)
   Genes: cue:CULC0102_1369

5. Shikimate 5-Dehydrogenase, EC 1.1.1.25, 1.1.1.282
   Shikimate + NADP <=> 3-Dehydroshikimate + NADPH + H+  (cytosol)
   Genes: cuq:Cul210931_1210 or cuq:Cul210931_0850 or ptp:RCA23_c30470

6. ATP:shikimate 3-phosphotransferase, EC 2.7.1.71
   ATP + Shikimate <=> ADP + H+ + 3-phosphoshikimate  (cytosol)
   Genes: cuq:Cul210931_1207

7. 3-Phosphoshikimate 1-Carboxyvinyltransferase, EC 2.5.1.19
   3-phosphoshikimate + Phosphoenolpyruvate => Phosphate + 5-O--1-Carboxyvinyl-3-phosphoshikimate  (cytosol)
   Genes: cuz:Cul05146_0622

8. Chorismate Synthase, EC 4.2.3.5
   5-O--1-Carboxyvinyl-3-phosphoshikimate => Phosphate + Chorismate  (cytosol)
   Genes: brv:CFK39_00005 or cuq:Cul210931_1208

9. ANS, EC 4.1.3.27
   L-Glutamine + Chorismate => Pyruvate + L-Glutamate + H+ + Anthranilate  (cytosol)
   Genes: cuq:Cul210931_2266 or cuq:Cul210931_2267

10. ANPRT, EC 2.4.2.18
   Anthranilate + PRPP => N-5-phosphoribosyl-anthranilate + PPi + H+  (cytosol)
   Genes: daa:AKL17_1428 or cul:CULC22_02329

11. Pra Isomerase, EC 5.3.1.24
   N-5-phosphoribosyl-anthranilate <=> 1-(2-carboxyphenylamino)-1-deoxyribulose 5-phosphate  (cytosol)
   Genes: cuq:Cul210931_2269

12. 1-(2-Carboxyphenylamino)-1-deoxy-D-ribulose-5-phosphate, EC 4.1.1.48
   1-(2-carboxyphenylamino)-1-deoxyribulose 5-phosphate + H+ => H2O + CO2 + Indoleglycerol phosphate  (cytosol)
   Genes: cuq:Cul210931_2269 or cuc:CULC809_01454

13. (1S,2R)-1-C-(Indol-3-Yl)Glycerol 3-Phosphate D-Glyceraldehyde-3-Phosphate-Lyase, EC 4.1.2.8, 4.2.1.20
   Indoleglycerol phosphate <=> Glyceraldehyde3-phosphate + indol  (cytosol)
   Genes: cuq:Cul210931_2271 or cuq:Cul210931_2272

14. L-Serine hydro-lyase (adding indoleglycerol-phosphate), EC 4.2.1.122, 4.2.1.20
   L-Serine + indol => L-Tryptophan + H2O  (cytosol)
   Genes: cuq:Cul210931_2271 or cuq:Cul210931_2272

15. Chorismate Pyruvate-Lyase (Amino-Accepting; Anthranilate-Forming), EC 4.1.3.27
   NH3 + Chorismate => H2O + Pyruvate + H+ + Anthranilate  (cytosol)
   Genes: cuq:Cul210931_2266 or cuq:Cul210931_2267

16. Chorismate Mutase, EC 5.4.99.5
   Chorismate => Prephenate  (cytosol)
   Genes: cul:CULC22_00696

17. Prephenate Dehydratase, EC 4.2.1.51, 4.2.1.91
   Prephenate + H+ => Phenylpyruvate + H2O + CO2  (cytosol)
   Genes: mgy:MGMSRv2__1238 or cul:CULC22_02214 or cun:Cul210932_2191 or cace:CACET_c30780 or pcaf:DSC91_003331

18. Prephenate Dehydrogenase, EC 1.3.1.12
   NAD + Prephenate => p-hydroxyphenylpyruvate + NADH + CO2  (cytosol)
   Genes: cue:CULC0102_0221

Genes: daa:AKL17_1428, cul:CULC22_02329, cuq:Cul210931_2271, cuq:Cul210931_2272, mgy:MGMSRv2__1238, cul:CULC22_02214, cun:Cul210932_2191, cace:CACET_c30780, pcaf:DSC91_003331, brv:CFK39_00005, cuq:Cul210931_1208, cue:CULC0102_0221, cuq:Cul210931_2269, cuc:CULC809_01454, cuc:CULC809_01515, cuq:Cul210931_2266, cuq:Cul210931_2267, cuz:Cul05146_0622, cuq:Cul210931_1210, cuq:Cul210931_0850, ptp:RCA23_c30470, cul:CULC22_00696, cue:CULC0102_1369, cue:CULC0102_1370, cuq:Cul210931_1207